Pathway: beta-Lactam resistance - Bacillus sp. R45
KEGG pathway bacx01501
Organism: Bacillus sp. R45 (Prokaryotes > Bacteria > Bacilli > Bacillus)
Genes are placed on KEGG's reference pathway by orthology. The organism may not use every step.
Only part of this genome's gene assignments is listed here.
Class: Human Diseases > Drug resistance: antimicrobial

## Interactions and regulation (reference wiring, genes placed by orthology)
* Key: -> activation, -| inhibition, => induced expression, =| repressed expression, --- binding, -+- dissociation, ..> indirect effect, -/- lost interaction, ... state change.
* bla -| beta-Lactam antibiotics
* beta-Lactam antibiotics -> oppF/L3V45_05635 [oppD] (indirect effect)

## Genes
* oppF (L3V45_05640): oligopeptide transport system ATP-binding protein [K10823]
* L3V45_05635: ABC transporter ATP-binding protein [K15583]
* bla (L3V45_05910): beta-lactamase class A [K17836; EC 3.5.2.6]
